Path2Models BMID000000142605: Cyanoamino acid metabolism
Organism: Helicobacter pylori Shi417
6 reactions and 4 genes.
The model assigns no subsystems; reactions are grouped by the KEGG pathway of their KEGG reaction, so a group may be only a fragment of its pathway. Arrows are two-way because the pipeline did not curate directions.

1. 5,10-Methylenetetrahydrofolate:glycine hydroxymethyltransferase (MNXR2619_i), EC 2.1.2.1
   (6R)-5,10-methylenetetrahydrofolate + H2O + glycine ⇌ L-serine + (6S)-5,6,7,8-tetrahydrofolate  (intracellular)
   Genes: HPSH417_00905

2. (5-Glutamyl)-peptide:amino-acid 5-glutamyltransferase (MNXR41383_i), EC 2.3.2.2
   H2O + gamma-Glutamyl-beta-cyanoalanine ⇌ H(+) + 3-cyano-L-alaninate + L-glutamate  (intracellular)
   Genes: HPSH417_05300

3. gamma-Glutamyl-beta-aminopropiononitrile amidohydrolase (MNXR59575_i), EC 2.3.2.2
   H2O + gamma-glutamyl-beta-aminopropiononitrile ⇌ β-aminopropionitrile + L-glutamate  (intracellular)
   Genes: HPSH417_05300

4. Formamide amidohydrolase (MNXR2273_i), EC 3.5.1.49
   formamide + H2O ⇌ NH4(+) + formate  (intracellular)
   Genes: HPSH417_06075

5. L-Asparagine amidohydrolase (MNXR842_i), EC 3.5.1.1, 3.5.1.38, 3.5.5.4
   NH4(+) + L-aspartate(1-) ⇌ L-asparagine zwitterion + H2O  (intracellular)
   Genes: HPSH417_03470

6. L-aspartate:ammonia ligase (AMP-forming) (MNXR844_i), EC 6.3.1.1, 6.3.5.4
   H(+) + diphosphate(3-) + AMP + L-asparagine zwitterion ⇌ NH4(+) + ATP + L-aspartate(1-)  (intracellular)
   Genes: HPSH417_03470

Genes: HPSH417_03470, HPSH417_00905, HPSH417_05300, HPSH417_06075